Pathway: Vancomycin resistance - Nonlabens sp. MIC269
KEGG pathway nom01502
Organism: Nonlabens sp. MIC269 (Prokaryotes > Bacteria > Bacteroidota > Nonlabens)
Genes are placed on KEGG's reference pathway by orthology. The organism may not use every step.
Class: Human Diseases > Drug resistance: antimicrobial

Vancomycin (VCM) is a glycopeptide antibiotic agent that inhibits the synthesis of peptidolgycan in the production of bacterial cell walls. It is active in most Gram-positive bacteria and acts by binding to the D-Ala-D-Ala C-terminus of pentapeptide, thus blocking the addition of subunits to the peptidoglycan backbone. The resistance to VCM was first described among enterococci in the late 1980s in Europe. Subsequently, vancomycin-resistant enteococci (VRE) have been observed in many countries. The genes encoding resistance are carried on plasmids that can tranfer themselves from cell to cell and on tranponsons that can jump from plamids to the chromosome. Up to now, at least six resistance operon types are characterized, namely VanA, VanB, VanC, VanD, VanE and VanG. The VanA and VanB operons are detected on plasmids or in the chromosome, whereas the rest are found in the chromosome. In addition, Streptomyces, which is non-pathogenic, non-glycopeptide-producing actinomycete, also shows high-level resistance to VCM. In Streptomyces, novel genes (vanK and vanJ) are characterized with no counterparts found in the resistance clusters of pathogenic bacteria. The expression of vancomycin resistance pathway is induced by the VanS-VanR two component system, and D-Ala-D-Lac or D-Ala-D-Ser dipsipeptides are formed in place of D-Ala-D-Ala dipeptide. Thus, VCM cannot bind to pentadepsipeptide[D-Lac] or pentadepsipeptide[D-Ser]. The D-Ala-D-Lac variation shows high levels of resistance to VCM, especially in VanA type, wheras the D-Ala-D-Ser variation shows low levels of resistance. The modified pepidoglycan can interact with cross-linking enzymes (PBPs), thus cell wall is successfully formed.

Genes:
AAT17_04120: D-alanine--D-alanine ligase [K01921; EC 6.3.2.4]
AAT17_07185: alanine racemase [K01775; EC 5.1.1.1]
AAT17_09230: UDP-N-acetylmuramoyl-tripeptide--D-alanyl-D-alanine ligase [K01929; EC 6.3.2.10]
AAT17_04885: phospho-N-acetylmuramoyl-pentapeptide-transferase [K01000; EC 2.7.8.13]
AAT17_04870: UDP-diphospho-muramoylpentapeptide beta-N-acetylglucosaminyltransferase [K02563; EC 2.4.1.227]
